One subsystem of Mergem of iBsu1103v2 translated to bigg (mergem v1.1.0) (felipeg210303/Bacillus_GEMs_Paper), a genome-scale metabolic model of an organism or community that the file does not name: 4 reactions and 3 genes.
The model file names no subsystems; reactions are grouped by the subsystem or pathway that their identifiers have in BiGG, VMH, KEGG or MetaCyc, so a group may be only a fragment of its pathway.

1. rxn03838, EC 3.2.1.22
   H2O_H2O + Manninotriose_C18H32O16 <=> Galactose_C6H12O6 + Melibiose_C12H22O11  (cytosol)
   Genes: peg.3033

2. Raffinose galactohydrolase, EC 3.2.1.22
   H2O_H2O + Melitose_C18H32O16 <=> Sucrose_C12H22O11 + Galactose_C6H12O6  (cytosol)
   Genes: peg.3033

3. ATPD-galactose 1-phosphotransferase
   ATP_C10H13N5O13P3 + Galactose_C6H12O6 <=> ADP_C10H13N5O10P2 + D-Galactose 1-phosphate  (cytosol)
   Genes: peg.3825

4. Raffinose fructohydrolase, EC 3.2.1.26
   H2O_H2O + Melitose_C18H32O16 <=> D-Fructose_C6H12O6 + Melibiose_C12H22O11  (cytosol)
   Genes: peg.3809

Genes: peg.3033, peg.3809, peg.3825

Subsystem: Galactose metabolism